Starch and Sucrose Metabolism in Klebsiella pneumoniae subsp. pneumoniae MGH 78578
Subsystem of iYL1228 (SophiaSantos/DesignOptimizationMicrobialCommunities), a genome-scale metabolic model of Klebsiella pneumoniae subsp. pneumoniae MGH 78578. It holds 5 reactions and 9 genes.

1. beta-glucoside kinase
   ATP + cellobiose + H2O → D-Glucose 6-phosphate + H+ + D-Glucose + ADP  (cytoplasm)
   Genes: KPN_02823

2. beta-fructofuranosidase
   H2O + alpha,alpha'-Trehalose 6-phosphate ⇌ D-Glucose 6-phosphate + D-Fructose  (cytoplasm)
   Genes: KPN_04085

3. sucrose transport transport via diffusion (extracellular to periplasm)
   Sucrose [extracellular] ⇌ Sucrose [periplasm]
   Genes: KPN_00515

4. sucrose transport via PEP:Pyr  (periplasm)
   Sucrose [periplasm] + Phosphoenolpyruvate [cytoplasm] → Pyruvate [cytoplasm] + Sucrose 6-phosphate [cytoplasm]
   Genes: KPN_00514

5. trehalose transport via PEP:Pyr PTS (periplasm), EC 2.7.1.69
   Trehalose [periplasm] + Phosphoenolpyruvate [cytoplasm] → Pyruvate [cytoplasm] + alpha,alpha'-Trehalose 6-phosphate [cytoplasm]
   Genes: KPN_04086 or (KPN_02762 and KPN_02763 and KPN_02764 and KPN_04652)

Genes: KPN_02823, KPN_00515, KPN_00514, KPN_04085, KPN_04086, KPN_02762, KPN_02763, KPN_02764, KPN_04652